824.5 (emmamglass/PATHGENN): Exchange and demand reactions
Organism: Campylobacter gracilis
49 reactions.

Boundary reactions, extracellular, both ways: D-Fructose; Mn2+; L-Cysteine; BIOT; Pyridoxol; L-Glutamate; Citrulline; L-Valine; Cl-; Na+; Oxaloacetate; Folate; Co2+; K+; Mg; L-Leucine; PAN; Orotate; Trithionate; Ca2+; L-Phenylalanine; L-Proline; Phosphate; Thiamin; Riboflavin; PQQH2; L-Methionine; Nitrate; Fe2+; H2O; H+; Nitrite; Menaquinol 8; GLCN; L-Alanine; L-Arginine; L-Asparagine; L-Aspartate; L-Glutamine; Glycine; L-Histidine; L-Isoleucine; L-Lysine; L-Serine; L-Threonine; L-Tryptophan; L-Tyrosine; D-Glucose.

Boundary reactions, cytosol, leaves the system: Biomass.